One subsystem of 867914.5 (emmamglass/PATHGENN), a genome-scale metabolic model of Staphylococcus aureus LAC: 3 reactions and 6 genes.
The model file names no subsystems; reactions are grouped by the subsystem or pathway that their identifiers have in BiGG, VMH, KEGG or MetaCyc, so a group may be only a fragment of its pathway.
The model names genes by KEGG entries, such as pya:PYCH_18700. These are probably homologs, not this organism's own genes.

- Chloroacetic acid + H2O <=> Cl- + Glycolate + H+ in the cytosol. Chloroacetic acid halidohydrolase (EC 3.8.1.2, 3.8.1.3), encoded by pya:PYCH_18700 or lfu:HR49_09695 or mpz:Marpi_2116.
- 2,6-Dichlorohydroquinone + H2O + O2 <=> 2-Chloromaleylacetate + 2 H+ + Cl- in the cytosol. 26DICHDIOX-RXN (EC 1.13.11.-), encoded by sjp:SJA_C2-04850.
- 4-Chlorocatechol + O2 => 5-Chloro-2-hydroxymuconic semialdehyde + H+ in the cytosol. rxn03706 (EC 1.13.11.2), encoded by sac:SACOL1207 or sac:SACOL2533.

Subsystem: Chlorocyclohexane and chlorobenzene degradation